One subsystem of Lactobacillus taiwanensis strain 107q (Tjmoutinho/Lactobacillus), a genome-scale metabolic model of Lactobacillus taiwanensis: 6 reactions and 1 gene.
The model file names no subsystems; reactions are grouped by the subsystem or pathway that their identifiers have in BiGG, VMH, KEGG or MetaCyc, so a group may be only a fragment of its pathway.

1. hydroxycinnamoyl-CoA:anthocyanidin 3,5-diglucoside 5-O-glucoside-6'''-O-hydroxycinnamoyltransferase, EC 2.3.1.153
   4-Coumaroyl-CoA + Pelargonin ⇌ CoA + Pelargonidin 3-O-beta-D-glucoside 5-O-(6-coumaroyl-beta-D-glucoside)  (cytosol)
   Genes: 508451_._22_._peg_._1345

2. hydroxycinnamoyl-CoA:anthocyanidin 3,5-diglucoside 5-O-glucoside-6'''-O-hydroxycinnamoyltransferase, EC 2.3.1.153
   Caffeoyl-CoA + Cyanin ⇌ CoA + Cyanidin 3-glucoside 5-caffeoylglucoside  (cytosol)
   Genes: 508451_._22_._peg_._1345

3. hydroxycinnamoyl-CoA:anthocyanidin 3,5-diglucoside 5-O-glucoside-6'''-O-hydroxycinnamoyltransferase, EC 2.3.1.153
   Caffeoyl-CoA + Delphin ⇌ CoA + Delphinidin 3-glucoside 5-caffoyl-glucoside  (cytosol)
   Genes: 508451_._22_._peg_._1345

4. hydroxycinnamoyl-CoA:anthocyanidin 3,5-diglucoside 5-O-glucoside-6'''-O-hydroxycinnamoyltransferase, EC 2.3.1.153
   4-Coumaroyl-CoA + Delphin ⇌ CoA + Delphinidin 3-O-beta-D-glucoside 5-O-(6-coumaroyl-beta-D-glucoside)  (cytosol)
   Genes: 508451_._22_._peg_._1345

5. hydroxycinnamoyl-CoA:anthocyanidin 3,5-diglucoside 5-O-glucoside-6'''-O-hydroxycinnamoyltransferase, EC 2.3.1.153
   Caffeoyl-CoA + Pelargonin ⇌ CoA + Pelargonidin 3-glucoside 5-caffeoylglucoside  (cytosol)
   Genes: 508451_._22_._peg_._1345

6. hydroxycinnamoyl-CoA:anthocyanidin 3,5-diglucoside 5-O-glucoside-6'''-O-hydroxycinnamoyltransferase, EC 2.3.1.153
   4-Coumaroyl-CoA + Cyanin ⇌ CoA + Cyanidin 3-O-beta-D-glucoside 5-O-(6-coumaroyl-beta-D-glucoside)  (cytosol)
   Genes: 508451_._22_._peg_._1345

Subsystem: Anthocyanin biosynthesis